Cardiolipin Biosynthesis CL(8:0/10:0/18:2(9Z,11Z)/i-24:0) (SMP0667300)

Organism: Rattus norvegicus
Category: Metabolite Pathway / Metabolic
Propagated by homology from SMP0226368

Description
Cardiolipin (CL) is an important component of the inner mitochondrial membrane where it constitutes about 20% of the total lipid composition. It is essential for the optimal function of numerous enzymes that are involved in mitochondrial energy metabolism (Wikipedia). Cardiolipin biosynthesis occurs mainly in the mitochondria, but there also exists an alternative synthesis route for CDP-diacylglycerol that takes place in the endoplasmic reticulum. This second route may supplement this pathway. All membrane-localized enzymes are coloured dark green in the image. First, dihydroxyacetone phosphate (or glycerone phosphate) from glycolysis is used by the cytosolic enzyme glycerol-3-phosphate dehydrogenase [NAD(+)] to synthesize sn-glycerol 3-phosphate. Second, the mitochondrial outer membrane enzyme glycerol-3-phosphate acyltransferase esterifies an acyl-group to the sn-1 position of sn-glycerol 3-phosphate to form 1-acyl-sn-glycerol 3-phosphate (lysophosphatidic acid or LPA). Third, the enzyme 1-acyl-sn-glycerol-3-phosphate acyltransferase converts LPA into phosphatidic acid (PA or 1,2-diacyl-sn-glycerol 3-phosphate) by esterifying an acyl-group to the sn-2 position of the glycerol backbone. PA is then transferred to the inner mitochondrial membrane to continue cardiolipin synthesis. Fourth, magnesium-dependent phosphatidate cytidylyltransferase catalyzes the conversion of PA into CDP-diacylglycerol. Fifth, CDP-diacylglycerol--glycerol-3-phosphate 3-phosphatidyltransferase synthesizes phosphatidylglycerophosphate (PGP). Sixth, phosphatidylglycerophosphatase and protein-tyrosine phosphatase dephosphorylates PGP to form phosphatidylglycerol (PG). Last, cardiolipin synthase catalyzes the synthesis of cardiolipin by transferring a phosphatidyl group from a second CDP-diacylglycerol to PG. It requires a divalent metal cation cofactor.

References
PMID 15057822, PMID 22673903, PMID 15489334, PMID 15632090